Pentose and glucuronate interconversions - Klebsiella michiganensis RC10
KEGG pathway kmi00040
Organism: Klebsiella michiganensis RC10 (Prokaryotes > Bacteria > Enterobacteria > Klebsiella)
Projected from a reference pathway through KEGG orthologs, so not all of it need apply to this organism.
Class: Metabolism > Carbohydrate metabolism

## Glucuronate degradation, glucuronate => pyruvate + glyceraldehyde-3P (module M00061, complete in this genome)
Step 1: D-Glucuronate <=> D-Fructuronate (R01482, EC 5.3.1.12). Catalysed by glucuronate isomerase: VW41_02360.
Step 2: D-Fructuronate <=> D-Mannonate. D-Mannonate + NAD+ <=> D-Fructuronate + NADH + H+ (R02454, EC 1.1.1.57). Catalysed by fructuronate reductase: VW41_10445.
Step 3: D-Mannonate <=> 2-Dehydro-3-deoxy-D-gluconate. D-Mannonate <=> 2-Dehydro-3-deoxy-D-gluconate + H2O (R05606, EC 4.2.1.8). Catalysed by mannonate dehydratase: VW41_02570; mannonate dehydratase: VW41_10430, VW41_16840.
Step 4: 2-Dehydro-3-deoxy-D-gluconate <=> 2-Dehydro-3-deoxy-6-phospho-D-gluconate. ATP + 2-Dehydro-3-deoxy-D-gluconate <=> ADP + 2-Dehydro-3-deoxy-6-phospho-D-gluconate (R01541, EC 2.7.1.45). Catalysed by 2-dehydro-3-deoxygluconokinase: VW41_23045, VW41_23230.
Step 5: 2-Dehydro-3-deoxy-6-phospho-D-gluconate <=> Pyruvate + D-Glyceraldehyde 3-phosphate. 2-Dehydro-3-deoxy-6-phospho-D-gluconate <=> D-Glyceraldehyde 3-phosphate + Pyruvate (R05605, EC 4.1.2.14). Catalysed by 2-dehydro-3-deoxyphosphogluconate aldolase / (4S)-4-hydroxy-2-oxoglutarate aldolase: VW41_13235.

## Further reactions
UDP-glucose <=> UDP-glucuronate. UDP-glucose + H2O + 2 NAD+ <=> UDP-glucuronate + 2 NADH + 2 H+ (R00286, EC 1.1.1.22). Catalysed by UDPglucose 6-dehydrogenase: VW41_12480.
D-Xylulose <=> D-Xylulose 5-phosphate. ATP + D-Xylulose <=> ADP + D-Xylulose 5-phosphate (R01639, EC 2.7.1.17). Catalysed by xylulokinase: VW41_15740, VW41_23325.
Pectin => Pectate. Pectin + n H2O <=> n Methanol + Pectate (R02362, EC 3.1.1.11). Catalysed by pectinesterase: VW41_06170.
D-Glucose 1-phosphate => UDP-glucose. UTP + D-Glucose 1-phosphate <=> Diphosphate + UDP-glucose (R00289, EC 2.7.7.9). Catalysed by UTP--glucose-1-phosphate uridylyltransferase: VW41_14675, VW41_12485.
D-Galacturonate <=> D-Tagaturonate (R01983, EC 5.3.1.12). Catalysed by glucuronate isomerase: VW41_02360.
D-Altronate => 2-Dehydro-3-deoxy-D-gluconate. D-Altronate <=> 2-Dehydro-3-deoxy-D-gluconate + H2O (R01540, EC 4.2.1.7). Catalysed by altronate hydrolase: VW41_02365.
L-Gulonate <=> D-Fructuronate. L-Gulonate + NAD+ <=> D-Fructuronate + NADH + H+ (R10848, EC 1.1.1.380). Catalysed by L-gulonate 5-dehydrogenase: VW41_10435.
D-Xylose <=> D-Xylulose (R01432, EC 5.3.1.5). Catalysed by xylose isomerase: VW41_23330.
D-Xylulose <=> D-Lyxose (R01898, EC 5.3.1.15). Catalysed by D-lyxose ketol-isomerase: VW41_00975.
D-Ribulose 5-phosphate <=> D-Xylulose 5-phosphate (R01529, EC 5.1.3.1). Catalysed by ribulose-phosphate 3-epimerase: VW41_21985.
D-Ribulose <=> D-Ribulose 5-phosphate. ATP + D-Ribulose <=> ADP + D-Ribulose 5-phosphate (R01526, EC 2.7.1.47). Catalysed by D-ribulokinase: VW41_17315.
D-Arabitol <=> D-Xylulose. D-Arabitol + NAD+ <=> D-Xylulose + NADH + H+ (R05604, EC 1.1.1.11). Catalysed by D-arabinitol 4-dehydrogenase: VW41_15745.

## Modules complete in this genome
Glucuronate degradation, glucuronate => pyruvate + glyceraldehyde-3P (M00061)
